Rectum.out.p_ctg.gfa.seq.fa.len.circular.fa.121 (ParkinsonLab/ChickenGIT_modeling): L-isoleucine biosynthesis V
Organism: an organism or community that the file does not name
3 reactions.

1. Acetate:CoA ligase (AMP-forming), EC 6.2.1.1
   ATP + CoA + Acetate => PPi + H+ + AMP + Acetyl-CoA  (cytosol)
   KEGG R00235; MetaNetX MNXR95413

2. ATP:acetate adenylyltransferase, EC 6.2.1.1
   ATP + Acetate => PPi + Acetyl adenylate  (cytosol)
   KEGG R00316; MetaNetX MNXR105307

3. acetyl adenylate:CoA acetyltransferase, EC 6.2.1.1
   CoA + Acetyl adenylate => H+ + AMP + Acetyl-CoA  (cytosol)
   KEGG R00236; MetaNetX MNXR105304